One subsystem of iAC560 (opencobra/m_model_collection), a genome-scale metabolic model of Leishmania major strain Friedlin: 34 reactions.
The model file names no subsystems; reactions are grouped by the subsystem or pathway that their identifiers have in BiGG, VMH, KEGG or MetaCyc, so a group may be only a fragment of its pathway.

Boundary reactions, extracellular_space, both ways: 5 Methylthioadenosine; Acetate; Biotin; Calcium; Choline; Cholesterol; Citrate; CO2; Deoxyribose; Folate; Glycine; Glycerol; Reduced glutathione; Guanine; H; H2O; Hydrogen sulfide; Hypoxanthine; myo Inositol; Nicotinate; Nicotinamide; Ammonium; O2; Phosphate; Diphosphate; Pyridoxal; Pyridoxine; Pyruvate; Sulfate; Succinate; Thymine; Uracil; Urea; Xanthine.

Subsystem: Exchange/demand reaction